One subsystem of SRR9205770.asm1 (Gibbons-Lab/2021_microbiome_course_data), a genome-scale metabolic model of an organism or community that the file does not name: 3 reactions and 2 genes.
The model file names no subsystems; reactions are grouped by the subsystem or pathway that their identifiers have in BiGG, VMH, KEGG or MetaCyc, so a group may be only a fragment of its pathway.

reaction | equation | compartment | EC | gene rule | PMID
L-aspartate oxidase | L-Aspartate + Nicotinamide adenine dinucleotide => 2 H+ + Iminoaspartate + Nicotinamide adenine dinucleotide - reduced | cytosol | 1.4.1.21 | k141_67_149 | -
L-aspartate oxidase | L-Aspartate + Nicotinamide adenine dinucleotide phosphate => 2 H+ + Iminoaspartate + Nicotinamide adenine dinucleotide phosphate - reduced | cytosol | 1.4.1.21 | k141_67_149 | -
NAPRTase (rev) | H+ + Nicotinate + 5-Phospho-alpha-D-ribose 1-diphosphate <=> Nicotinate D-ribonucleotide + Diphosphate | cytosol | 2.4.2.11 | k141_56_31 | -

Genes: k141_67_149, k141_56_31

Subsystem: Nicotinate and nicotinamide metabolism